Pathway: Amino sugar and nucleotide sugar metabolism - Corynebacterium sp. Z-1
KEGG pathway core00520
Organism: Corynebacterium sp. Z-1 (Prokaryotes > Bacteria > Actinomycetota > Corynebacterium)
Derived from the reference map by orthology, which does not show that the pathway is active here.
Only part of this genome's gene assignments is listed here.
Class: Metabolism > Glycan biosynthesis and metabolism

UDP-MurNAc biosynthesis, Fru-6P => UDP-MurNAc (module M00995, complete in this genome):
Step 1: D-Fructose 6-phosphate => D-Glucosamine 6-phosphate. L-Glutamine + D-Fructose 6-phosphate <=> L-Glutamate + D-Glucosamine 6-phosphate (R00768, EC 2.6.1.16). Catalysed by glutamine---fructose-6-phosphate transaminase (isomerizing): glmS (RIU96_04400).
Step 2: D-Glucosamine 6-phosphate <=> alpha-D-Glucosamine 1-phosphate. alpha-D-Glucosamine 1-phosphate <=> D-Glucosamine 6-phosphate (R02060, EC 5.4.2.10). Catalysed by phosphoglucosamine mutase: glmM (RIU96_04375).
Step 3: alpha-D-Glucosamine 1-phosphate => N-Acetyl-alpha-D-glucosamine 1-phosphate. Acetyl-CoA + alpha-D-Glucosamine 1-phosphate <=> CoA + N-Acetyl-alpha-D-glucosamine 1-phosphate (R05332, EC 2.3.1.157). Catalysed by bifunctional UDP-N-acetylglucosamine pyrophosphorylase / glucosamine-1-phosphate N-acetyltransferase: glmU (RIU96_06200).
Step 4: N-Acetyl-alpha-D-glucosamine 1-phosphate => UDP-N-acetyl-alpha-D-glucosamine. UTP + N-Acetyl-alpha-D-glucosamine 1-phosphate <=> Diphosphate + UDP-N-acetyl-alpha-D-glucosamine (R00416, EC 2.7.7.23). Catalysed by bifunctional UDP-N-acetylglucosamine pyrophosphorylase / glucosamine-1-phosphate N-acetyltransferase: glmU.
Step 5: UDP-N-acetyl-alpha-D-glucosamine => UDP-N-acetyl-3-(1-carboxyvinyl)-D-glucosamine. Phosphoenolpyruvate + UDP-N-acetyl-alpha-D-glucosamine <=> UDP-N-acetyl-3-(1-carboxyvinyl)-D-glucosamine + Orthophosphate (R00660, EC 2.5.1.7). Catalysed by UDP-N-acetylglucosamine 1-carboxyvinyltransferase: murA (RIU96_00005).
Step 6: UDP-N-acetyl-3-(1-carboxyvinyl)-D-glucosamine => UDP-N-acetylmuramate. Reaction R03191 or R03192.

UDP-Glc biosynthesis, Glc => UDP-Glc (module M00549, complete in this genome):
Step 1: alpha-D-Glucose => alpha-D-Glucose 6-phosphate. ATP + alpha-D-Glucose <=> ADP + alpha-D-Glucose 6-phosphate (R01786, EC 2.7.1.2). Catalysed by glucokinase: RIU96_10275. Alternatively: Polyphosphate + alpha-D-Glucose <=> Polyphosphate + alpha-D-Glucose 6-phosphate (R02189, EC 2.7.1.63). Catalysed by polyphosphate glucokinase: RIU96_09130.
Step 2: alpha-D-Glucose 6-phosphate <=> D-Glucose 1-phosphate. D-Glucose 1-phosphate <=> alpha-D-Glucose 6-phosphate (R00959, EC 5.4.2.2). Catalysed by phosphoglucomutase: pgm (RIU96_11890).
Step 3: D-Glucose 1-phosphate <=> UDP-glucose. Reaction R00289.

GDP-Man biosynthesis, Fru-6P => GDP-Man (module M01000, complete in this genome):
Step 1: D-Fructose 6-phosphate <=> D-Mannose 6-phosphate. D-Mannose 6-phosphate <=> D-Fructose 6-phosphate (R00772, EC 5.3.1.8). Catalysed by mannose-6-phosphate isomerase: manA (RIU96_02450).
Step 2: D-Mannose 6-phosphate <=> D-Mannose 1-phosphate (R01818, EC 5.4.2.8). Catalysed by phosphomannomutase: RIU96_05015.
Step 3: D-Mannose 1-phosphate <=> GDP-mannose. Reaction R00885.

Further reactions:
- UDP-glucose <=> UDP-alpha-D-galactose (R00291, EC 5.1.3.2). Catalysed by UDP-glucose 4-epimerase: galE (RIU96_03810), galE (RIU96_09180).
- alpha-D-Glucose 6-phosphate <=> beta-D-Fructose 6-phosphate (R02740, EC 5.3.1.9). Catalysed by glucose-6-phosphate isomerase: pgi (RIU96_05815).
- alpha-D-Glucose 6-phosphate <=> D-Fructose 6-phosphate (R13199, EC 5.3.1.9). Catalysed by glucose-6-phosphate isomerase: pgi.
- D-Glucose 1-phosphate <=> ADP-glucose. ATP + D-Glucose 1-phosphate <=> Diphosphate + ADP-glucose (R00948, EC 2.7.7.27). Catalysed by glucose-1-phosphate adenylyltransferase: glgC (RIU96_06940).
- UDP-glucose => UDP-6-sulfoquinovose. UDP-glucose + Sulfite <=> UDP-6-sulfoquinovose + H2O (R05775, EC 3.13.1.1). Catalysed by UDP-sulfoquinovose synthase: RIU96_06095.

Modules complete in this genome:
- UDP-Glc biosynthesis, Glc => UDP-Glc (M00549)
- UDP-GlcNAc biosynthesis, prokaryotes, Fru-6P => UDP-GlcNAc (M00909)
- UDP-MurNAc biosynthesis, Fru-6P => UDP-MurNAc (M00995)
- UDP-Galf biosynthesis, UDP-Glc => UDP-Galf (M01004)
- GDP-Man biosynthesis, Fru-6P => GDP-Man (M01000)
